Metabolic pathways - Rhizobium etli CFN 42 (part 1 of 10)
KEGG pathway ret01100
Organism: Rhizobium etli CFN 42 (Prokaryotes > Bacteria > Alphaproteobacteria > Rhizobium)
Derived from the reference map by orthology, which does not show that the pathway is active here.
Class: Pathway map

[Fatty acid biosynthesis, elongation (module M00083, complete in this genome)]
(1) Acetyl-[acyl-carrier protein] + Malonyl-[acyl-carrier protein] <=> Acetoacetyl-[acp]. Acetyl-[acyl-carrier protein] + Malonyl-[acyl-carrier protein] <=> Acetoacetyl-[acp] + CO2 + Acyl-carrier protein (R04355, EC 2.3.1.179, 2.3.1.41). Catalysed by 3-oxoacyl-[acyl-carrier-protein] synthase I: fabB (RHE_CH00108); 3-oxoacyl-[acyl-carrier-protein] synthase II: fabF1 (RHE_CH01445), fabF2 (RHE_CH02120), RHE_CH02475, RHE_CH02476.
(2) Acetoacetyl-[acp] <=> (3R)-3-Hydroxybutanoyl-[acyl-carrier protein]. (3R)-3-Hydroxybutanoyl-[acyl-carrier protein] + NADP+ <=> Acetoacetyl-[acp] + NADPH + H+ (R04533, EC 1.1.1.100). Catalysed by 3-oxoacyl-[acyl-carrier protein] reductase: RHE_CH01047, RHE_CH01307, fabG2 (RHE_CH01443), RHE_CH03352, RHE_CH03862, RHE_PE00207, RHE_PF00144.
(3) (3R)-3-Hydroxybutanoyl-[acyl-carrier protein] <=> But-2-enoyl-[acyl-carrier protein]. (3R)-3-Hydroxybutanoyl-[acyl-carrier protein] <=> But-2-enoyl-[acyl-carrier protein] + H2O (R04428, EC 4.2.1.59). Catalysed by 3-hydroxyacyl-[acyl-carrier protein] dehydratase / trans-2-decenoyl-[acyl-carrier protein] isomerase: fabA (RHE_CH00107); 3-hydroxyacyl-[acyl-carrier-protein] dehydratase: fabZ (RHE_CH01922), RHE_CH02477.
(4) But-2-enoyl-[acyl-carrier protein] <=> Butyryl-[acp]. Butyryl-[acp] + NAD+ <=> But-2-enoyl-[acyl-carrier protein] + NADH + H+ (R04429, EC 1.3.1.9). Catalysed by enoyl-[acyl-carrier protein] reductase I: fabI1 (RHE_CH00109), fabI2 (RHE_CH00938). Alternatively: Butyryl-[acp] + NADP+ <=> But-2-enoyl-[acyl-carrier protein] + NADPH + H+ (R04430, EC 1.3.1.10). Catalysed by enoyl-[acyl-carrier protein] reductase I: fabI1, fabI2.
(5) Butyryl-[acp] + Malonyl-[acyl-carrier protein] <=> 3-Oxohexanoyl-[acp]. Butyryl-[acp] + Malonyl-[acyl-carrier protein] <=> 3-Oxohexanoyl-[acp] + CO2 + Acyl-carrier protein (R04952, EC 2.3.1.179, 2.3.1.41). Catalysed by 3-oxoacyl-[acyl-carrier-protein] synthase I: fabB; 3-oxoacyl-[acyl-carrier-protein] synthase II: fabF1, fabF2, RHE_CH02475, RHE_CH02476.
(6) 3-Oxohexanoyl-[acp] <=> (3R)-3-Hydroxyhexanoyl-[acyl-carrier protein]. (3R)-3-Hydroxyhexanoyl-[acyl-carrier protein] + NADP+ <=> 3-Oxohexanoyl-[acp] + NADPH + H+ (R04953, EC 1.1.1.100). Catalysed by 3-oxoacyl-[acyl-carrier protein] reductase: RHE_CH01047, RHE_CH01307, fabG2, RHE_CH03352, RHE_CH03862, RHE_PE00207, RHE_PF00144.
(7) (3R)-3-Hydroxyhexanoyl-[acyl-carrier protein] <=> trans-Hex-2-enoyl-[acp]. (3R)-3-Hydroxyhexanoyl-[acyl-carrier protein] <=> trans-Hex-2-enoyl-[acp] + H2O (R04954, EC 4.2.1.59). Catalysed by 3-hydroxyacyl-[acyl-carrier protein] dehydratase / trans-2-decenoyl-[acyl-carrier protein] isomerase: fabA; 3-hydroxyacyl-[acyl-carrier-protein] dehydratase: fabZ, RHE_CH02477.
(8) trans-Hex-2-enoyl-[acp] <=> Hexanoyl-[acp]. Hexanoyl-[acp] + NAD+ <=> trans-Hex-2-enoyl-[acp] + NADH + H+ (R04955, EC 1.3.1.9). Catalysed by enoyl-[acyl-carrier protein] reductase I: fabI1, fabI2. Alternatively: Hexanoyl-[acp] + NADP+ <=> trans-Hex-2-enoyl-[acp] + NADPH + H+ (R04956, EC 1.3.1.10). Catalysed by enoyl-[acyl-carrier protein] reductase I: fabI1, fabI2.
(9) Hexanoyl-[acp] + Malonyl-[acyl-carrier protein] <=> 3-Oxooctanoyl-[acp]. Hexanoyl-[acp] + Malonyl-[acyl-carrier protein] <=> 3-Oxooctanoyl-[acp] + CO2 + Acyl-carrier protein (R04957, EC 2.3.1.179, 2.3.1.41). Catalysed by 3-oxoacyl-[acyl-carrier-protein] synthase I: fabB; 3-oxoacyl-[acyl-carrier-protein] synthase II: fabF1, fabF2, RHE_CH02475, RHE_CH02476.
(10) 3-Oxooctanoyl-[acp] <=> (3R)-3-Hydroxyoctanoyl-[acyl-carrier protein]. (3R)-3-Hydroxyoctanoyl-[acyl-carrier protein] + NADP+ <=> 3-Oxooctanoyl-[acp] + NADPH + H+ (R04536, EC 1.1.1.100). Catalysed by 3-oxoacyl-[acyl-carrier protein] reductase: RHE_CH01047, RHE_CH01307, fabG2, RHE_CH03352, RHE_CH03862, RHE_PE00207, RHE_PF00144.
(11) (3R)-3-Hydroxyoctanoyl-[acyl-carrier protein] <=> trans-Oct-2-enoyl-[acp]. (3R)-3-Hydroxyoctanoyl-[acyl-carrier protein] <=> trans-Oct-2-enoyl-[acp] + H2O (R04537, EC 4.2.1.59). Catalysed by 3-hydroxyacyl-[acyl-carrier protein] dehydratase / trans-2-decenoyl-[acyl-carrier protein] isomerase: fabA; 3-hydroxyacyl-[acyl-carrier-protein] dehydratase: fabZ, RHE_CH02477.
(12) trans-Oct-2-enoyl-[acp] <=> Octanoyl-[acp]. Octanoyl-[acp] + NAD+ <=> trans-Oct-2-enoyl-[acp] + NADH + H+ (R04958, EC 1.3.1.9). Catalysed by enoyl-[acyl-carrier protein] reductase I: fabI1, fabI2. Alternatively: Octanoyl-[acp] + NADP+ <=> trans-Oct-2-enoyl-[acp] + NADPH + H+ (R04959, EC 1.3.1.10). Catalysed by enoyl-[acyl-carrier protein] reductase I: fabI1, fabI2.
(13) Octanoyl-[acp] + Malonyl-[acyl-carrier protein] <=> 3-Oxodecanoyl-[acp]. Octanoyl-[acp] + Malonyl-[acyl-carrier protein] <=> 3-Oxodecanoyl-[acp] + CO2 + Acyl-carrier protein (R04960, EC 2.3.1.179, 2.3.1.41). Catalysed by 3-oxoacyl-[acyl-carrier-protein] synthase I: fabB; 3-oxoacyl-[acyl-carrier-protein] synthase II: fabF1, fabF2, RHE_CH02475, RHE_CH02476.
(14) 3-Oxodecanoyl-[acp] <=> (3R)-3-Hydroxydecanoyl-[acyl-carrier protein]. (3R)-3-Hydroxydecanoyl-[acyl-carrier protein] + NADP+ <=> 3-Oxodecanoyl-[acp] + NADPH (R04534, EC 1.1.1.100). Catalysed by 3-oxoacyl-[acyl-carrier protein] reductase: RHE_CH01047, RHE_CH01307, fabG2, RHE_CH03352, RHE_CH03862, RHE_PE00207, RHE_PF00144.
(15) (3R)-3-Hydroxydecanoyl-[acyl-carrier protein] <=> trans-Dec-2-enoyl-[acp]. (3R)-3-Hydroxydecanoyl-[acyl-carrier protein] <=> trans-Dec-2-enoyl-[acp] + H2O (R04535, EC 4.2.1.59). Catalysed by 3-hydroxyacyl-[acyl-carrier protein] dehydratase / trans-2-decenoyl-[acyl-carrier protein] isomerase: fabA; 3-hydroxyacyl-[acyl-carrier-protein] dehydratase: fabZ, RHE_CH02477.
(16) trans-Dec-2-enoyl-[acp] <=> Decanoyl-[acp]. Decanoyl-[acp] + NAD+ <=> trans-Dec-2-enoyl-[acp] + NADH + H+ (R04961, EC 1.3.1.9). Catalysed by enoyl-[acyl-carrier protein] reductase I: fabI1, fabI2. Alternatively: Decanoyl-[acp] + NADP+ <=> trans-Dec-2-enoyl-[acp] + NADPH + H+ (R04962, EC 1.3.1.10). Catalysed by enoyl-[acyl-carrier protein] reductase I: fabI1, fabI2.
(17) Decanoyl-[acp] + Malonyl-[acyl-carrier protein] <=> 3-Oxododecanoyl-[acp]. Decanoyl-[acp] + Malonyl-[acyl-carrier protein] <=> 3-Oxododecanoyl-[acp] + CO2 + Acyl-carrier protein (R04963, EC 2.3.1.179, 2.3.1.41). Catalysed by 3-oxoacyl-[acyl-carrier-protein] synthase I: fabB; 3-oxoacyl-[acyl-carrier-protein] synthase II: fabF1, fabF2, RHE_CH02475, RHE_CH02476.
(18) 3-Oxododecanoyl-[acp] <=> (3R)-3-Hydroxydodecanoyl-[acyl-carrier protein]. (3R)-3-Hydroxydodecanoyl-[acyl-carrier protein] + NADP+ <=> 3-Oxododecanoyl-[acp] + NADPH + H+ (R04964, EC 1.1.1.100). Catalysed by 3-oxoacyl-[acyl-carrier protein] reductase: RHE_CH01047, RHE_CH01307, fabG2, RHE_CH03352, RHE_CH03862, RHE_PE00207, RHE_PF00144.
(19) (3R)-3-Hydroxydodecanoyl-[acyl-carrier protein] <=> trans-Dodec-2-enoyl-[acp]. (3R)-3-Hydroxydodecanoyl-[acyl-carrier protein] <=> trans-Dodec-2-enoyl-[acp] + H2O (R04965, EC 4.2.1.59). Catalysed by 3-hydroxyacyl-[acyl-carrier protein] dehydratase / trans-2-decenoyl-[acyl-carrier protein] isomerase: fabA; 3-hydroxyacyl-[acyl-carrier-protein] dehydratase: fabZ, RHE_CH02477.
(20) trans-Dodec-2-enoyl-[acp] <=> Dodecanoyl-[acyl-carrier protein]. Dodecanoyl-[acyl-carrier protein] + NAD+ <=> trans-Dodec-2-enoyl-[acp] + NADH + H+ (R04724, EC 1.3.1.9). Catalysed by enoyl-[acyl-carrier protein] reductase I: fabI1, fabI2. Alternatively: Dodecanoyl-[acyl-carrier protein] + NADP+ <=> trans-Dodec-2-enoyl-[acp] + NADPH + H+ (R04725, EC 1.3.1.10). Catalysed by enoyl-[acyl-carrier protein] reductase I: fabI1, fabI2.
(21) Dodecanoyl-[acyl-carrier protein] + Malonyl-[acyl-carrier protein] <=> 3-Oxotetradecanoyl-[acp]. Dodecanoyl-[acyl-carrier protein] + Malonyl-[acyl-carrier protein] <=> 3-Oxotetradecanoyl-[acp] + CO2 + Acyl-carrier protein (R04726, EC 2.3.1.179, 2.3.1.41). Catalysed by 3-oxoacyl-[acyl-carrier-protein] synthase I: fabB; 3-oxoacyl-[acyl-carrier-protein] synthase II: fabF1, fabF2, RHE_CH02475, RHE_CH02476.
(22) 3-Oxotetradecanoyl-[acp] <=> (3R)-3-Hydroxytetradecanoyl-[acyl-carrier protein]. (3R)-3-Hydroxytetradecanoyl-[acyl-carrier protein] + NADP+ <=> 3-Oxotetradecanoyl-[acp] + NADPH + H+ (R04566, EC 1.1.1.100). Catalysed by 3-oxoacyl-[acyl-carrier protein] reductase: RHE_CH01047, RHE_CH01307, fabG2, RHE_CH03352, RHE_CH03862, RHE_PE00207, RHE_PF00144.
(23) (3R)-3-Hydroxytetradecanoyl-[acyl-carrier protein] <=> trans-Tetradec-2-enoyl-[acp]. (3R)-3-Hydroxytetradecanoyl-[acyl-carrier protein] <=> trans-Tetradec-2-enoyl-[acp] + H2O (R04568, EC 4.2.1.59). Catalysed by 3-hydroxyacyl-[acyl-carrier protein] dehydratase / trans-2-decenoyl-[acyl-carrier protein] isomerase: fabA; 3-hydroxyacyl-[acyl-carrier-protein] dehydratase: fabZ, RHE_CH02477.
(24) trans-Tetradec-2-enoyl-[acp] <=> Tetradecanoyl-[acp]. Tetradecanoyl-[acp] + NAD+ <=> trans-Tetradec-2-enoyl-[acp] + NADH + H+ (R04966, EC 1.3.1.9). Catalysed by enoyl-[acyl-carrier protein] reductase I: fabI1, fabI2. Alternatively: Tetradecanoyl-[acp] + NADP+ <=> trans-Tetradec-2-enoyl-[acp] + NADPH + H+ (R04967, EC 1.3.1.10). Catalysed by enoyl-[acyl-carrier protein] reductase I: fabI1, fabI2.
(25) Tetradecanoyl-[acp] + Malonyl-[acyl-carrier protein] <=> 3-Oxohexadecanoyl-[acp]. Tetradecanoyl-[acp] + Malonyl-[acyl-carrier protein] <=> 3-Oxohexadecanoyl-[acp] + CO2 + Acyl-carrier protein (R04968, EC 2.3.1.179, 2.3.1.41). Catalysed by 3-oxoacyl-[acyl-carrier-protein] synthase I: fabB; 3-oxoacyl-[acyl-carrier-protein] synthase II: fabF1, fabF2, RHE_CH02475, RHE_CH02476.
(26) 3-Oxohexadecanoyl-[acp] <=> (3R)-3-Hydroxypalmitoyl-[acyl-carrier protein]. (3R)-3-Hydroxypalmitoyl-[acyl-carrier protein] + NADP+ <=> 3-Oxohexadecanoyl-[acp] + NADPH + H+ (R04543, EC 1.1.1.100). Catalysed by 3-oxoacyl-[acyl-carrier protein] reductase: RHE_CH01047, RHE_CH01307, fabG2, RHE_CH03352, RHE_CH03862, RHE_PE00207, RHE_PF00144.
(27) (3R)-3-Hydroxypalmitoyl-[acyl-carrier protein] <=> trans-Hexadec-2-enoyl-[acp]. (3R)-3-Hydroxypalmitoyl-[acyl-carrier protein] <=> trans-Hexadec-2-enoyl-[acp] + H2O (R04544, EC 4.2.1.59). Catalysed by 3-hydroxyacyl-[acyl-carrier protein] dehydratase / trans-2-decenoyl-[acyl-carrier protein] isomerase: fabA; 3-hydroxyacyl-[acyl-carrier-protein] dehydratase: fabZ, RHE_CH02477.
(28) trans-Hexadec-2-enoyl-[acp] <=> Hexadecanoyl-[acp]. Hexadecanoyl-[acp] + NAD+ <=> trans-Hexadec-2-enoyl-[acp] + NADH + H+ (R04969, EC 1.3.1.9). Catalysed by enoyl-[acyl-carrier protein] reductase I: fabI1, fabI2. Alternatively: Hexadecanoyl-[acp] + NADP+ <=> trans-Hexadec-2-enoyl-[acp] + NADPH + H+ (R04970, EC 1.3.1.10). Catalysed by enoyl-[acyl-carrier protein] reductase I: fabI1, fabI2.

[Tetrahydrofolate biosynthesis, GTP => THF (module M00126, complete in this genome)]
(1) GTP <=> Formamidopyrimidine nucleoside triphosphate. GTP + H2O <=> Formamidopyrimidine nucleoside triphosphate (R00428, EC 3.5.4.16). Catalysed by GTP cyclohydrolase IA: folE (RHE_CH02201).
(2) Formamidopyrimidine nucleoside triphosphate <=> 2,5-Diaminopyrimidine nucleoside triphosphate. Formamidopyrimidine nucleoside triphosphate + H2O <=> 2,5-Diaminopyrimidine nucleoside triphosphate + Formate (R05046, EC 3.5.4.16). Catalysed by GTP cyclohydrolase IA: folE.
(3) 2,5-Diaminopyrimidine nucleoside triphosphate <=> 2,5-Diamino-6-(5'-triphosphoryl-3',4'-trihydroxy-2'-oxopentyl)-amino-4-oxopyrimidine (R05048, EC 3.5.4.16). Catalysed by GTP cyclohydrolase IA: folE.
(4) 2,5-Diamino-6-(5'-triphosphoryl-3',4'-trihydroxy-2'-oxopentyl)-amino-4-oxopyrimidine <=> 7,8-Dihydroneopterin 3'-triphosphate. 7,8-Dihydroneopterin 3'-triphosphate + H2O <=> 2,5-Diamino-6-(5'-triphosphoryl-3',4'-trihydroxy-2'-oxopentyl)-amino-4-oxopyrimidine (R04639, EC 3.5.4.16). Catalysed by GTP cyclohydrolase IA: folE.
(5) 7,8-Dihydroneopterin 3'-triphosphate <=> Dihydroneopterin phosphate. Reaction R04638. No gene is listed for this step.
(6) Dihydroneopterin phosphate <=> 7,8-Dihydroneopterin. Reaction R04621. No gene is listed for this step.
* Alternative to steps 5-6: 7,8-Dihydroneopterin 3'-triphosphate <=> 7,8-Dihydroneopterin. 7,8-Dihydroneopterin 3'-triphosphate + 3 H2O <=> 7,8-Dihydroneopterin + 3 Orthophosphate (R04620, EC 3.1.3.1). Catalysed by alkaline phosphatase: RHE_CH01592, phoA (RHE_CH04099).
(7) 7,8-Dihydroneopterin <=> 6-(Hydroxymethyl)-7,8-dihydropterin. 7,8-Dihydroneopterin <=> Glycolaldehyde + 6-(Hydroxymethyl)-7,8-dihydropterin (R03504, EC 4.1.2.25). Catalysed by 7,8-dihydroneopterin aldolase/epimerase/oxygenase: folB (RHE_CH02335).
(8) 6-(Hydroxymethyl)-7,8-dihydropterin <=> 6-Hydroxymethyl-7,8-dihydropterin diphosphate. ATP + 6-(Hydroxymethyl)-7,8-dihydropterin <=> AMP + 6-Hydroxymethyl-7,8-dihydropterin diphosphate (R03503, EC 2.7.6.3). Catalysed by 2-amino-4-hydroxy-6-hydroxymethyldihydropteridine diphosphokinase: folK (RHE_CH02334).
(9) From the product of step 7: 6-(Hydroxymethyl)-7,8-dihydropterin <=> Dihydropteroate. 6-(Hydroxymethyl)-7,8-dihydropterin + 4-Aminobenzoate <=> Dihydropteroate + H2O (R03066, EC 2.5.1.15). Catalysed by dihydropteroate synthase: folP (RHE_CH02336).
(10) From the product of step 8: 6-Hydroxymethyl-7,8-dihydropterin diphosphate <=> Dihydropteroate. 6-Hydroxymethyl-7,8-dihydropterin diphosphate + 4-Aminobenzoate <=> Diphosphate + Dihydropteroate (R03067, EC 2.5.1.15). Catalysed by dihydropteroate synthase: folP.
(11) Dihydropteroate <=> Dihydrofolate. ATP + Dihydropteroate + L-Glutamate <=> ADP + Orthophosphate + Dihydrofolate (R02237, EC 6.3.2.12, 6.3.2.17). Catalysed by dihydrofolate synthase / folylpolyglutamate synthase: folC (RHE_CH00024).
(12) Dihydrofolate <=> Tetrahydrofolate. Tetrahydrofolate + NAD+ <=> Dihydrofolate + NADH + H+ (R00936, EC 1.5.1.3). Catalysed by dihydrofolate reductase: folA (RHE_CH02798). Alternatively: Tetrahydrofolate + NADP+ <=> Dihydrofolate + NADPH + H+ (R00939, EC 1.5.1.3). Catalysed by dihydrofolate reductase: folA.

[Pentose phosphate pathway (Pentose phosphate cycle) (module M00004, complete in this genome)]
(1) beta-D-Glucose 6-phosphate <=> D-Glucono-1,5-lactone 6-phosphate. beta-D-Glucose 6-phosphate + NADP+ <=> D-Glucono-1,5-lactone 6-phosphate + NADPH + H+ (R02736, EC 1.1.1.363, 1.1.1.49). Catalysed by glucose-6-phosphate 1-dehydrogenase: zwf1 (RHE_CH00704), zwf2 (RHE_CH01185). Alternatively: beta-D-Glucose 6-phosphate + NAD+ <=> D-Glucono-1,5-lactone 6-phosphate + NADH + H+ (R10907, EC 1.1.1.363). Catalysed by glucose-6-phosphate 1-dehydrogenase: zwf1, zwf2.
(2) D-Glucono-1,5-lactone 6-phosphate <=> 6-Phospho-D-gluconate. D-Glucono-1,5-lactone 6-phosphate + H2O <=> 6-Phospho-D-gluconate (R02035, EC 3.1.1.31). Catalysed by 6-phosphogluconolactonase: pgl (RHE_CH00703).
(3) 6-Phospho-D-gluconate <=> D-Ribulose 5-phosphate. 6-Phospho-D-gluconate + NADP+ <=> D-Ribulose 5-phosphate + CO2 + NADPH + H+ (R01528, EC 1.1.1.44). Catalysed by 6-phosphogluconate dehydrogenase: gnd (RHE_CH02468), RHE_CH03488. Alternatively: 6-Phospho-D-gluconate + NAD+ <=> D-Ribulose 5-phosphate + CO2 + NADH + H+ (R10221, EC 1.1.1.343). Catalysed by 6-phosphogluconate dehydrogenase: gnd, RHE_CH03488.
(4) D-Ribulose 5-phosphate <=> D-Xylulose 5-phosphate (R01529, EC 5.1.3.1). Catalysed by ribulose-phosphate 3-epimerase: rpe (RHE_CH02270).
(5) From the product of step 3: D-Ribulose 5-phosphate <=> D-Ribose 5-phosphate. D-Ribose 5-phosphate <=> D-Ribulose 5-phosphate (R01056, EC 5.3.1.6). Catalysed by ribose 5-phosphate isomerase A: rpiA (RHE_CH02380).
(6) D-Ribose 5-phosphate + D-Xylulose 5-phosphate <=> Sedoheptulose 7-phosphate + D-Glyceraldehyde 3-phosphate. Sedoheptulose 7-phosphate + D-Glyceraldehyde 3-phosphate <=> D-Ribose 5-phosphate + D-Xylulose 5-phosphate (R01641, EC 2.2.1.1). Catalysed by transketolase: tktA (RHE_CH02397), tktB (RHE_CH02398), tkt (RHE_CH03495).
(7) Sedoheptulose 7-phosphate + D-Glyceraldehyde 3-phosphate <=> D-Erythrose 4-phosphate + D-Fructose 6-phosphate (R08575, EC 2.2.1.2). Catalysed by transaldolase: tal (RHE_CH03667).
(8) D-Erythrose 4-phosphate + D-Xylulose 5-phosphate <=> D-Fructose 6-phosphate + D-Glyceraldehyde 3-phosphate. D-Fructose 6-phosphate + D-Glyceraldehyde 3-phosphate <=> D-Erythrose 4-phosphate + D-Xylulose 5-phosphate (R01067, EC 2.2.1.1). Catalysed by transketolase: tktA, tktB, tkt.
(9) D-Fructose 6-phosphate <=> alpha-D-Glucose 6-phosphate. alpha-D-Glucose 6-phosphate <=> D-Fructose 6-phosphate (R13199, EC 5.3.1.9). Catalysed by glucose-6-phosphate isomerase: pgi (RHE_CH00477).
(10) alpha-D-Glucose 6-phosphate <=> beta-D-Glucose 6-phosphate (R02739, EC 5.3.1.9). Catalysed by glucose-6-phosphate isomerase: pgi.

[Valine/isoleucine biosynthesis, pyruvate => valine / 2-oxobutanoate => isoleucine (module M00019, complete in this genome)]
(1) Pyruvate <=> (S)-2-Acetolactate. (S)-2-Acetolactate + CO2 <=> 2 Pyruvate (R00226, EC 2.2.1.6). Catalysed by acetolactate synthase I/II/III large subunit: ilvI (RHE_CH02790), ilvG (RHE_CH02878), ilvB (RHE_PF00274); acetolactate synthase I/III small subunit: ilvH (RHE_CH02789).
(2) (S)-2-Acetolactate <=> 3-Hydroxy-3-methyl-2-oxobutanoic acid (R05071, EC 1.1.1.86). Catalysed by ketol-acid reductoisomerase: ilvC (RHE_CH02744).
(3) 3-Hydroxy-3-methyl-2-oxobutanoic acid => (R)-2,3-Dihydroxy-3-methylbutanoate. (R)-2,3-Dihydroxy-3-methylbutanoate + NADP+ <=> 3-Hydroxy-3-methyl-2-oxobutanoic acid + NADPH + H+ (R04440, EC 1.1.1.86). Catalysed by ketol-acid reductoisomerase: ilvC.
* Alternative to steps 2-3: (S)-2-Acetolactate => (R)-2,3-Dihydroxy-3-methylbutanoate. (R)-2,3-Dihydroxy-3-methylbutanoate + NADP+ <=> (S)-2-Acetolactate + NADPH + H+ (R04439, EC 1.1.1.86). Catalysed by ketol-acid reductoisomerase: ilvC.
(4) (R)-2,3-Dihydroxy-3-methylbutanoate <=> 3-Methyl-2-oxobutanoic acid. (R)-2,3-Dihydroxy-3-methylbutanoate <=> 3-Methyl-2-oxobutanoic acid + H2O (R04441, EC 4.2.1.9). Catalysed by dihydroxy-acid dehydratase: ilvDch1 (RHE_CH01704).
(5) 3-Methyl-2-oxobutanoic acid <=> L-Valine. L-Valine + 2-Oxoglutarate <=> 3-Methyl-2-oxobutanoic acid + L-Glutamate (R01214, EC 2.6.1.42). Catalysed by branched-chain amino acid aminotransferase: ilvE1 (RHE_CH01190), ilvE2 (RHE_CH02730).
(6) New starting compound: 2-Oxobutanoate <=> (S)-2-Aceto-2-hydroxybutanoate. Pyruvate + 2-Oxobutanoate <=> (S)-2-Aceto-2-hydroxybutanoate + CO2 (R08648, EC 2.2.1.6). Catalysed by acetolactate synthase I/II/III large subunit: ilvI, ilvG, ilvB; acetolactate synthase I/III small subunit: ilvH.
(7) (S)-2-Aceto-2-hydroxybutanoate <=> (R)-3-Hydroxy-3-methyl-2-oxopentanoate (R05069, EC 1.1.1.86). Catalysed by ketol-acid reductoisomerase: ilvC.
(8) (R)-3-Hydroxy-3-methyl-2-oxopentanoate => (R)-2,3-Dihydroxy-3-methylpentanoate. (R)-2,3-Dihydroxy-3-methylpentanoate + NADP+ <=> (R)-3-Hydroxy-3-methyl-2-oxopentanoate + NADPH + H+ (R05068, EC 1.1.1.86). Catalysed by ketol-acid reductoisomerase: ilvC.
(9) (R)-2,3-Dihydroxy-3-methylpentanoate <=> (S)-3-Methyl-2-oxopentanoic acid. (R)-2,3-Dihydroxy-3-methylpentanoate <=> (S)-3-Methyl-2-oxopentanoic acid + H2O (R05070, EC 4.2.1.9). Catalysed by dihydroxy-acid dehydratase: ilvDch1.
(10) (S)-3-Methyl-2-oxopentanoic acid <=> L-Isoleucine. L-Isoleucine + 2-Oxoglutarate <=> (S)-3-Methyl-2-oxopentanoic acid + L-Glutamate (R02199, EC 2.6.1.42). Catalysed by branched-chain amino acid aminotransferase: ilvE1, ilvE2.

[De novo purine biosynthesis, PRPP + glutamine => IMP (module M00048, complete in this genome)]
(1) 5-Phospho-alpha-D-ribose 1-diphosphate + L-Glutamine <=> 5-Phosphoribosylamine. 5-Phosphoribosylamine + Diphosphate + L-Glutamate <=> L-Glutamine + 5-Phospho-alpha-D-ribose 1-diphosphate + H2O (R01072, EC 2.4.2.14). Catalysed by amidophosphoribosyltransferase: purF (RHE_CH01428).
(2) 5-Phosphoribosylamine <=> 5'-Phosphoribosylglycinamide. ATP + 5-Phosphoribosylamine + Glycine <=> ADP + Orthophosphate + 5'-Phosphoribosylglycinamide (R04144, EC 6.3.4.13). Catalysed by phosphoribosylamine---glycine ligase: purD (RHE_CH00886).
(3) 5'-Phosphoribosylglycinamide <=> 5'-Phosphoribosyl-N-formylglycinamide. 10-Formyltetrahydrofolate + 5'-Phosphoribosylglycinamide <=> Tetrahydrofolate + 5'-Phosphoribosyl-N-formylglycinamide (R04325, EC 2.1.2.2). Catalysed by phosphoribosylglycinamide formyltransferase 1: purN (RHE_CH01487).
(4) 5'-Phosphoribosyl-N-formylglycinamide <=> 2-(Formamido)-N1-(5'-phosphoribosyl)acetamidine. ATP + 5'-Phosphoribosyl-N-formylglycinamide + L-Glutamine + H2O <=> ADP + Orthophosphate + 2-(Formamido)-N1-(5'-phosphoribosyl)acetamidine + L-Glutamate (R04463, EC 6.3.5.3). Catalysed by phosphoribosylformylglycinamidine synthase subunit PurS: purS (RHE_CH02279); phosphoribosylformylglycinamidine synthase subunit PurQ / glutaminase: purQ (RHE_CH02281); phosphoribosylformylglycinamidine synthase subunit PurL: purL (RHE_CH02286).
(5) 2-(Formamido)-N1-(5'-phosphoribosyl)acetamidine <=> Aminoimidazole ribotide. ATP + 2-(Formamido)-N1-(5'-phosphoribosyl)acetamidine <=> ADP + Orthophosphate + Aminoimidazole ribotide (R04208, EC 6.3.3.1). Catalysed by phosphoribosylformylglycinamidine cyclo-ligase: purM (RHE_CH01488).
(6) Aminoimidazole ribotide <=> 5-Carboxyamino-1-(5-phospho-D-ribosyl)imidazole. ATP + Aminoimidazole ribotide + HCO3- <=> ADP + Orthophosphate + 5-Carboxyamino-1-(5-phospho-D-ribosyl)imidazole (R07404, EC 6.3.4.18). Catalysed by 5-(carboxyamino)imidazole ribonucleotide synthase: purK (RHE_CH03532).
(7) 5-Carboxyamino-1-(5-phospho-D-ribosyl)imidazole <=> 1-(5-Phospho-D-ribosyl)-5-amino-4-imidazolecarboxylate (R07405, EC 5.4.99.18). Catalysed by 5-(carboxyamino)imidazole ribonucleotide mutase: purE (RHE_CH03531).
(8) 1-(5-Phospho-D-ribosyl)-5-amino-4-imidazolecarboxylate <=> 1-(5'-Phosphoribosyl)-5-amino-4-(N-succinocarboxamide)-imidazole. ATP + 1-(5-Phospho-D-ribosyl)-5-amino-4-imidazolecarboxylate + L-Aspartate <=> ADP + Orthophosphate + 1-(5'-Phosphoribosyl)-5-amino-4-(N-succinocarboxamide)-imidazole (R04591, EC 6.3.2.6). Catalysed by phosphoribosylaminoimidazole-succinocarboxamide synthase: purC1 (RHE_CH02278), purC2 (RHE_CH03409).
(9) 1-(5'-Phosphoribosyl)-5-amino-4-(N-succinocarboxamide)-imidazole <=> 1-(5'-Phosphoribosyl)-5-amino-4-imidazolecarboxamide. 1-(5'-Phosphoribosyl)-5-amino-4-(N-succinocarboxamide)-imidazole <=> Fumarate + 1-(5'-Phosphoribosyl)-5-amino-4-imidazolecarboxamide (R04559, EC 4.3.2.2). Catalysed by adenylosuccinate lyase: purB (RHE_CH02273).
(10) 1-(5'-Phosphoribosyl)-5-amino-4-imidazolecarboxamide <=> 1-(5'-Phosphoribosyl)-5-formamido-4-imidazolecarboxamide. 10-Formyltetrahydrofolate + 1-(5'-Phosphoribosyl)-5-amino-4-imidazolecarboxamide <=> Tetrahydrofolate + 1-(5'-Phosphoribosyl)-5-formamido-4-imidazolecarboxamide (R04560, EC 2.1.2.3). Catalysed by phosphoribosylaminoimidazolecarboxamide formyltransferase / IMP cyclohydrolase: purH (RHE_CH04107).
(11) 1-(5'-Phosphoribosyl)-5-formamido-4-imidazolecarboxamide <=> IMP. IMP + H2O <=> 1-(5'-Phosphoribosyl)-5-formamido-4-imidazolecarboxamide (R01127, EC 3.5.4.10). Catalysed by phosphoribosylaminoimidazolecarboxamide formyltransferase / IMP cyclohydrolase: purH.

[Cobalamin biosynthesis, aerobic, uroporphyrinogen III => precorrin 2 => cobyrinate a,c-diamide (module M00925, complete in this genome)]
(1) Uroporphyrinogen III <=> Precorrin 2. 2 S-Adenosyl-L-methionine + Uroporphyrinogen III <=> 2 S-Adenosyl-L-homocysteine + Precorrin 2 (R03194, EC 2.1.1.107). Catalysed by uroporphyrin-III C-methyltransferase / precorrin-2 dehydrogenase / sirohydrochlorin ferrochelatase: cysG (RHE_CH01958); uroporphyrin-III C-methyltransferase: cobA (RHE_CH02484).
(2) Precorrin 2 <=> Precorrin 3A. S-Adenosyl-L-methionine + Precorrin 2 <=> S-Adenosyl-L-homocysteine + Precorrin 3A + H+ (R03948, EC 2.1.1.130). Catalysed by precorrin-2/cobalt-factor-2 C20-methyltransferase: cobI (RHE_PE00453).
(3) Precorrin 3A <=> Precorrin 3B. Precorrin 3A + Oxygen + NADH + H+ <=> Precorrin 3B + NAD+ + H2O (R05217, EC 1.14.13.83). Catalysed by precorrin-3B synthase: cobG (RHE_PE00455).
(4) Precorrin 3B <=> Precorrin 4. S-Adenosyl-L-methionine + Precorrin 3B <=> S-Adenosyl-L-homocysteine + Precorrin 4 (R05180, EC 2.1.1.131). Catalysed by precorrin-3B C17-methyltransferase / cobalt-factor III methyltransferase: cobE (RHE_CH02486), cobJ (RHE_PE00452).
(5) Precorrin 4 <=> Precorrin 5. S-Adenosyl-L-methionine + Precorrin 4 <=> S-Adenosyl-L-homocysteine + Precorrin 5 (R05181, EC 2.1.1.133). Catalysed by precorrin-4/cobalt-precorrin-4 C11-methyltransferase: cobM (RHE_PE00449).
(6) Precorrin 5 <=> Precorrin 6X. Precorrin 6X + Acetate + S-Adenosyl-L-homocysteine <=> Precorrin 5 + S-Adenosyl-L-methionine + H2O (R05219, EC 2.1.1.152). Catalysed by precorrin-6A synthase: cobF (RHE_PE00456).
(7) Precorrin 6X <=> Precorrin 6Y. Precorrin 6Y + NADP+ <=> Precorrin 6X + NADPH + H+ (R05150, EC 1.3.1.54). Catalysed by precorrin-6A/cobalt-precorrin-6A reductase: cobK (RHE_PE00451).
(8) Precorrin 6Y <=> Precorrin 8X. 2 S-Adenosyl-L-methionine + Precorrin 6Y <=> 2 S-Adenosyl-L-homocysteine + Precorrin 8X + CO2 (R05149, EC 2.1.1.132). Catalysed by precorrin-6B C5,15-methyltransferase / cobalt-precorrin-6B C5,C15-methyltransferase: cobL (RHE_PE00450).
(9) Precorrin 8X <=> Hydrogenobyrinate (R05177, EC 5.4.99.61). Catalysed by precorrin-8X/cobalt-precorrin-8 methylmutase: cobH (RHE_PE00454).
(10) Hydrogenobyrinate <=> Hydrogenobyrinate a,c diamide. Hydrogenobyrinate + 2 L-Glutamine + 2 ATP + 2 H2O <=> Hydrogenobyrinate a,c diamide + 2 Orthophosphate + 2 L-Glutamate + 2 ADP (R05224, EC 6.3.5.9). Catalysed by cobyrinic acid a,c-diamide synthase: cobB (RHE_CH02483).
(11) Hydrogenobyrinate a,c diamide <=> Cob(II)yrinate a,c diamide. Hydrogenobyrinate a,c diamide + Cobalt ion + ATP + H2O <=> Cob(II)yrinate a,c diamide + Orthophosphate + ADP + H+ (R05227, EC 6.6.1.2). Catalysed by cobaltochelatase CobN: cobN (RHE_CH02489); cobaltochelatase CobS: cobS (RHE_CH03821); cobaltochelatase CobT: cobT (RHE_CH03820).

[Histidine biosynthesis, PRPP => histidine (module M00026, complete in this genome)]
(1) 5-Phospho-alpha-D-ribose 1-diphosphate <=> 1-(5-Phospho-D-ribosyl)-ATP. 1-(5-Phospho-D-ribosyl)-ATP + Diphosphate <=> ATP + 5-Phospho-alpha-D-ribose 1-diphosphate (R01071, EC 2.4.2.17). Catalysed by ATP phosphoribosyltransferase: hisG (RHE_CH00823); ATP phosphoribosyltransferase regulatory subunit: hisZ (RHE_CH00822).
(2) 1-(5-Phospho-D-ribosyl)-ATP <=> Phosphoribosyl-AMP. 1-(5-Phospho-D-ribosyl)-ATP + H2O <=> Phosphoribosyl-AMP + Diphosphate (R04035, EC 3.6.1.31). Catalysed by phosphoribosyl-ATP pyrophosphohydrolase: hisE (RHE_CH00041).
(3) Phosphoribosyl-AMP <=> 5-(5-Phospho-D-ribosylaminoformimino)-1-(5-phosphoribosyl)-imidazole-4-carboxamide. Phosphoribosyl-AMP + H2O <=> 5-(5-Phospho-D-ribosylaminoformimino)-1-(5-phosphoribosyl)-imidazole-4-carboxamide (R04037, EC 3.5.4.19). Catalysed by phosphoribosyl-AMP cyclohydrolase: hisI (RHE_CH02202).
(4) 5-(5-Phospho-D-ribosylaminoformimino)-1-(5-phosphoribosyl)-imidazole-4-carboxamide <=> N-(5'-Phospho-D-1'-ribulosylformimino)-5-amino-1-(5''-phospho-D-ribosyl)-4-imidazolecarboxamide (R04640, EC 5.3.1.16). Catalysed by phosphoribosylformimino-5-aminoimidazole carboxamide ribotide isomerase: hisA (RHE_CH00043).
(5) N-(5'-Phospho-D-1'-ribulosylformimino)-5-amino-1-(5''-phospho-D-ribosyl)-4-imidazolecarboxamide <=> D-erythro-1-(Imidazol-4-yl)glycerol 3-phosphate. N-(5'-Phospho-D-1'-ribulosylformimino)-5-amino-1-(5''-phospho-D-ribosyl)-4-imidazolecarboxamide + L-Glutamine <=> D-erythro-1-(Imidazol-4-yl)glycerol 3-phosphate + 1-(5'-Phosphoribosyl)-5-amino-4-imidazolecarboxamide + L-Glutamate (R04558, EC 4.3.2.10). Catalysed by imidazole glycerol-phosphate synthase subunit HisF: hisF (RHE_CH00042); imidazole glycerol-phosphate synthase subunit HisH: hisH (RHE_CH00045).
